AGORA2 Streptococcus gallolyticus subsp gallolyticus ATCC 43143: Drug metabolism
Organism: Streptococcus gallolyticus subsp gallolyticus ATCC 43143
3 reactions and 2 genes.

1. Chloramphenicol Microbiota nitroreduction
   Chloramphenicol + H+ + NADPH <-> H2O + NADP+ + Nitrosochloramphenicol  (cytosol)
   Genes: 981539.3.1639.peg or 981539.3.914.peg

2. Clonazepam Microbiota nitroreduction
   Clonazepam + 3 H+ + 3 NADPH <-> 7-Aminoclonazepam + 2 H2O + 3 NADP+  (cytosol)
   Genes: 981539.3.1639.peg or 981539.3.914.peg

3. Nitrazepam Microbiota nitroreduction
   3 H+ + 3 NADPH + Nitrazepam, Benzalin, Neozepam <-> 7-Amino Nitrozepam + 2 H2O + 3 NADP+  (cytosol)
   Genes: 981539.3.1639.peg or 981539.3.914.peg

Genes: 981539.3.1639.peg, 981539.3.914.peg